Pathway: Nicotinate and nicotinamide metabolism - Nocardia farcinica NCTC11134
KEGG pathway nfr00760
Organism: Nocardia farcinica NCTC11134 (Prokaryotes > Bacteria > Actinomycetota > Nocardia)
Genes are placed on KEGG's reference pathway by orthology. The organism may not use every step.
Only part of this genome's gene assignments is listed here.
Class: Metabolism > Metabolism of cofactors and vitamins

[NAD biosynthesis, aspartate => quinolinate => NAD (module M00115, complete in this genome)]
1. L-Aspartate => Iminoaspartate. L-Aspartate + Oxygen <=> Iminoaspartate + Hydrogen peroxide (R00481, EC 1.4.3.16). Catalysed by L-aspartate oxidase: nadB (ERS450000_02275).
2. Iminoaspartate => Quinolinate. Quinolinate + 2 H2O + Orthophosphate <=> Iminoaspartate + Glycerone phosphate (R04292, EC 2.5.1.72). Catalysed by quinolinate synthase: nadA (ERS450000_02276).
3. Quinolinate => Nicotinate D-ribonucleotide. Nicotinate D-ribonucleotide + Diphosphate + CO2 <=> Quinolinate + 5-Phospho-alpha-D-ribose 1-diphosphate (R03348, EC 2.4.2.19). Catalysed by nicotinate-nucleotide pyrophosphorylase (carboxylating): nadC (ERS450000_02274).
4. Nicotinate D-ribonucleotide <=> Deamino-NAD+. ATP + Nicotinate D-ribonucleotide <=> Diphosphate + Deamino-NAD+ (R03005, EC 2.7.7.18). Catalysed by nicotinate-nucleotide adenylyltransferase: nadD (ERS450000_02731).
5. Deamino-NAD+ => NAD+. ATP + Deamino-NAD+ + Ammonia <=> AMP + Diphosphate + NAD+ (R00189, EC 6.3.1.5). Catalysed by NAD+ synthase: nadE (ERS450000_05603).

[Further reactions]
* Maleic acid <=> Fumarate (R01087, EC 5.2.1.1). Catalysed by maleate isomerase: ERS450000_01905.
* Succinate semialdehyde => Succinate. Succinate semialdehyde + NAD+ + H2O <=> Succinate + NADH + H+ (R00713, EC 1.2.1.16). Catalysed by succinate-semialdehyde dehydrogenase / glutarate-semialdehyde dehydrogenase: gabD_1 (ERS450000_00328), gabD2_1 (ERS450000_00612), gabD_2 (ERS450000_01322), gabD2_2 (ERS450000_01415), gabD_5 (ERS450000_04907), gabD2_4 (ERS450000_05264).
* Succinate semialdehyde => Succinate. Succinate semialdehyde + NADP+ + H2O <=> Succinate + NADPH + H+ (R00714, EC 1.2.1.16, 1.2.1.79). Catalysed by succinate-semialdehyde dehydrogenase / glutarate-semialdehyde dehydrogenase: gabD_1, gabD2_1, gabD_2, gabD2_2, gabD_5, gabD2_4.
* Nicotinate D-ribonucleotide <=> Nicotinate. Nicotinate D-ribonucleotide + Diphosphate + ADP + Orthophosphate <=> Nicotinate + 5-Phospho-alpha-D-ribose 1-diphosphate + ATP + H2O + H+ (R01724, EC 6.3.4.21). Catalysed by nicotinate phosphoribosyltransferase: ERS450000_03026.
* Nicotinate D-ribonucleotide => Nicotinate D-ribonucleoside. Nicotinate D-ribonucleotide + H2O <=> Nicotinate D-ribonucleoside + Orthophosphate (R03346, EC 3.1.3.5). Catalysed by 5'-nucleotidase: nagD (ERS450000_04522).
* Nicotinate D-ribonucleoside <=> Nicotinate. Nicotinate D-ribonucleoside + Orthophosphate <=> Nicotinate + alpha-D-Ribose 1-phosphate + H+ (R02295, EC 2.4.2.1). Catalysed by purine-nucleoside phosphorylase: punA (ERS450000_03155).
* Deamino-NAD+ => Nicotinate D-ribonucleotide. Deamino-NAD+ + H2O <=> AMP + Nicotinate D-ribonucleotide (R03004, EC 3.6.1.22, 3.6.1.9). Catalysed by NAD+ diphosphatase: nudC_2 (ERS450000_05397); nucleoside triphosphate diphosphatase: mazG (ERS450000_05036).
* Nicotinamide => Nicotinate. Nicotinamide + H2O <=> Nicotinate + Ammonia (R01268, EC 3.5.1.19). Catalysed by nicotinamidase/pyrazinamidase: ERS450000_03027.
* NAD+ => Nicotinamide D-ribonucleotide. NAD+ + H2O <=> AMP + Nicotinamide D-ribonucleotide (R00103, EC 3.6.1.22, 3.6.1.9). Catalysed by NAD+ diphosphatase: nudC_2; nucleoside triphosphate diphosphatase: mazG.
* Nicotinamide D-ribonucleotide <=> NAD+. ATP + Nicotinamide D-ribonucleotide <=> Diphosphate + NAD+ (R00137, EC 2.7.7.18). Catalysed by nicotinate-nucleotide adenylyltransferase: nadD.
* NAD+ => NADP+. ATP + NAD+ <=> ADP + NADP+ (R00104, EC 2.7.1.23). Catalysed by NAD+ kinase: ppnK (ERS450000_02113).
* NAD+ => Nicotinamide. NAD+ + Histone N6-acetyl-L-lysine + H2O <=> Nicotinamide + Histone-L-lysine + O-Acetyl-ADP-ribose + H+ (R10633, EC 2.3.1.286). Catalysed by NAD-dependent protein deacetylase/lipoamidase: cobB_1 (ERS450000_05474).
* NAD+ => Nicotinamide. NAD+ + Protein N6-acetyl-L-lysine + H2O <=> Nicotinamide + Protein lysine + O-Acetyl-ADP-ribose + H+ (R10634, EC 2.3.1.286). Catalysed by NAD-dependent protein deacetylase/lipoamidase: cobB_1.
* NAD+ <=> NADP+. NADPH + NAD+ + H+ <=> NADP+ + NADH + H+ (R13176, EC 7.1.1.1). Catalysed by proton-translocating NAD(P)+ transhydrogenase subunit alpha: pntA (ERS450000_03102), pntAA (ERS450000_03103); proton-translocating NAD(P)+ transhydrogenase subunit beta: pntB (ERS450000_03101).
* Nicotinamide D-ribonucleotide => Nicotinate D-ribonucleotide. Nicotinamide D-ribonucleotide + H2O <=> Nicotinate D-ribonucleotide + Ammonia (R02322, EC 3.5.1.42). Catalysed by nicotinamide-nucleotide amidase: ERS450000_00042, ERS450000_02948.
* Nicotinamide D-ribonucleotide => Nicotinamide-beta-riboside. Nicotinamide D-ribonucleotide + H2O <=> Nicotinamide-beta-riboside + Orthophosphate (R02323, EC 3.1.3.5). Catalysed by 5'-nucleotidase: nagD.
* Nicotinamide-beta-riboside <=> Nicotinamide. Nicotinamide-beta-riboside + Orthophosphate <=> Nicotinamide + alpha-D-Ribose 1-phosphate (R02294, EC 2.4.2.1). Catalysed by purine-nucleoside phosphorylase: punA.

[Modules complete in this genome]
* NAD biosynthesis, aspartate => quinolinate => NAD (M00115)
